One subsystem of MCF7_Zielinski_2017_core (MathCancer/PhysiCell), a genome-scale metabolic model of Homo sapiens: 17 reactions and 14 genes.
The model file names no subsystems; reactions are grouped by the subsystem or pathway that their identifiers have in BiGG, VMH, KEGG or MetaCyc, so a group may be only a fragment of its pathway.

- AMP + ATP <=> 2 ADP in the cytosol. adenylate kinase (EC 2.7.4.3), encoded by AK1 or AK5 or AK5 or AK7.
- AMP + GTP <=> ADP + GDP in the cytosol. adentylate kinase (GTP) (EC 2.7.4.10, 2.7.4.4), encoded by AK5 or AK5.
- ATP + GMP <=> ADP + GDP in the cytosol. guanylate kinase (GMP:ATP) (EC 2.7.4.8), encoded by GUK1.
- ATP + GDP <=> ADP + GTP in the cytosol. nucleoside-diphosphate kinase (ATP:GDP) (EC 2.7.4.6), encoded by (NME1 and NME2) or (NME1 and NME2) or NME3 or NME7 or NME6 or NME7.
- ATP + UDP <=> ADP + UTP in the cytosol. nucleoside-diphosphate kinase (ATP:UDP) (EC 2.7.4.6), encoded by (NME1 and NME2) or (NME1 and NME2) or NME3 or NME6 or NME7 or NME7.
- ATP + CDP <=> ADP + CTP in the cytosol. nucleoside-diphosphate kinase (ATP:CDP) (EC 2.7.4.6), encoded by (NME1 and NME2) or (NME1 and NME2) or NME3 or NME6 or NME7 or NME7.
- ADP + Reduced thioredoxin => dADP + H2O + Oxidized thioredoxin in the cytosol. ribonucleoside-diphosphate reductase (ADP) (EC 1.17.4.1), encoded by RRM1 and RRM2.
- ATP + dADP <=> ADP + dATP in the cytosol. nucleoside-diphosphate kinase (ATP:dADP) (EC 2.7.4.6), encoded by (NME1 and NME2) or (NME1 and NME2) or NME3 or NME6 or NME7 or NME7.
- GDP + Reduced thioredoxin => dGDP + H2O + Oxidized thioredoxin in the cytosol. ribonucleoside-diphosphate reductase (GDP) (EC 1.17.4.1), encoded by RRM1 and RRM2.
- ATP + dGDP <=> ADP + dGTP in the cytosol. nucleoside-diphosphate kinase (ATP:dGDP) (EC 2.7.4.6), encoded by (NME1 and NME2) or (NME1 and NME2) or NME3 or NME6 or NME7 or NME7.
- CDP + Reduced thioredoxin => dCDP + H2O + Oxidized thioredoxin in the cytosol. ribonucleoside-diphosphate reductase (CDP) (EC 1.17.4.1), encoded by RRM1 and RRM2.
- ATP + dCDP <=> ADP + dCTP in the cytosol. nucleoside-diphosphate kinase (ATP:dCDP) (EC 2.7.4.6), encoded by (NME1 and NME2) or (NME1 and NME2) or NME3 or NME6 or NME7 or NME7.
- Reduced thioredoxin + UDP => dUDP + H2O + Oxidized thioredoxin in the cytosol. ribonucleoside-diphosphate reductase (UDP) (EC 1.17.4.1), encoded by RRM1 and RRM2.
- dUMP + 5,10-Methylenetetrahydrofolate => 7,8-Dihydrofolate + dTMP in the cytosol. thymidylate synthase (EC 2.1.1.45), encoded by TYMS.
- ATP + dTMP <=> ADP + dTDP in the cytosol. dTMP kinase (EC 2.7.4.12, 2.7.4.13, 2.7.4.9), encoded by DTYMK.
- ATP + dTDP <=> ADP + dTTP in the cytosol. nucleoside-diphosphate kinase (ATP:dTDP) (EC 2.7.4.6), encoded by (NME1 and NME2) or (NME1 and NME2) or NME3 or NME6 or NME7 or NME7.
- ATP + UMP <=> ADP + UDP in the cytosol. UMP kinase (EC 2.7.4.14, 2.7.4.22, 2.7.4.4), encoded by CMPK1.

Subsystem: Nucleotide Salvage Pathway